Inorganic Ion Transport and Metabolism in Fournierella massiliensis AM2
Subsystem of EMBL GEMs Fournierella massiliensis AM2, a genome-scale metabolic model of Fournierella massiliensis AM2. It holds 22 reactions and 15 genes.
The model file names no subsystems; reactions are grouped by the subsystem or pathway that their identifiers have in BiGG, VMH, KEGG or MetaCyc, so a group may be only a fragment of its pathway.

1. Calcium / sodium antiporter (1:1) (CAt6pp)
   Calcium [cytosol] + Sodium [periplasm] <-> Sodium [cytosol] + Calcium [periplasm]
   Genes: ACESYO_RS06895 [WP_058965247_1]

2. Chloride transport out via proton antiport (2:1) (periplasm) (CLt3_2pp)
   H+ [cytosol] + 2 Chloride [periplasm] -> 2 Chloride [cytosol] + H+ [periplasm]
   Genes: ACESYO_RS14100 [WP_058963676_1]

3. Iron (II) transport via ABC system (periplasm) (FE2abcpp)
   ATP [cytosol] + H2O [cytosol] + Fe2+ [periplasm] -> ADP [cytosol] + Fe2+ [cytosol] + H+ [cytosol] + Phosphate [cytosol]
   Genes: WP_058966588.1

4. Iron (+2) transport in via permease (no H+) (FE2tpp)
   Fe2+ [periplasm] -> Fe2+ [cytosol]
   Genes: zupT [WP_058964351_1]

5. Potassium transport in via proton symport (periplasm) (Kt2pp)
   H+ [periplasm] + Potassium [periplasm] -> H+ [cytosol] + Potassium [cytosol]
   Genes: WP_058963447.1

6. Magnesium (Mg+2) ABC transporter (ubtake, periplasm) (MG2uabcpp), EC 3.6.3.2
   ATP [cytosol] + H2O [cytosol] + Magnesium [periplasm] -> ADP [cytosol] + H+ [cytosol] + Magnesium [cytosol] + Phosphate [cytosol]
   Genes: ACESYO_RS04470 [WP_058967198_1]

7. Manganese transport in via permease (no H+) (MN2tpp)
   Mn2+ [periplasm] -> Mn2+ [cytosol]
   Genes: zupT [WP_058964351_1]

8. Manganese Mn2 transport via ABC system periplasm (MNabc_1), EC 3.6.3.35
   ATP [cytosol] + H2O [cytosol] + Mn2+ [periplasm] -> ADP [cytosol] + H+ [cytosol] + Mn2+ [cytosol] + Phosphate [cytosol]
   Genes: WP_058964378.1 and WP_058964379.1 and WP_058965322.1

9. Sodium proton antiporter (H:NA is 1.5) (periplasm) (NAt3_1p5pp)
   2 Sodium [cytosol] + 3 H+ [periplasm] -> 3 H+ [cytosol] + 2 Sodium [periplasm]

10. Ammonia reversible transport (periplasm) (NH4tpp)
   Ammonium [periplasm] <-> Ammonium [cytosol]
   Genes: none (spontaneous)

11. Phosphate reversible transport via symport (periplasm) (PIt2rpp)
   H+ [periplasm] + Phosphate [periplasm] <-> H+ [cytosol] + Phosphate [cytosol]
   Genes: ACESYO_RS03435 [WP_058962899_1]

12. Cadmium (Cd+2) ABC transporter (periplasm) (CD2abcpp), EC 3.6.3.46
   ATP [cytosol] + Cadmium [cytosol] + H2O [cytosol] -> ADP [cytosol] + H+ [cytosol] + Phosphate [cytosol] + Cadmium [periplasm]
   Genes: WP_050005262.1 or WP_058964340.1 or ACESYO_RS16150 [WP_058967094_1]

13. Cadmium (+2) transport in via permease (no H+) (CD2tpp)
   Cadmium [periplasm] -> Cadmium [cytosol]
   Genes: zupT [WP_058964351_1]

14. Cobalt (Co+2) ABC transporter (periplasm) (COBALT2abcpp)
   ATP [cytosol] + Co2+ [cytosol] + H2O [cytosol] -> ADP [cytosol] + H+ [cytosol] + Phosphate [cytosol] + Co2+ [periplasm]
   Genes: WP_050005262.1 or WP_058964340.1 or ACESYO_RS16150 [WP_058967094_1]

15. Cobalt transport in via permease (no H+) (COBALT2tpp)
   Co2+ [periplasm] -> Co2+ [cytosol]
   Genes: zupT [WP_058964351_1]

16. Copper (Cu+2) ABC transporter (periplasm) (CU2abcpp), EC 3.6.3.4
   ATP [cytosol] + Cu2+ [cytosol] + H2O [cytosol] -> ADP [cytosol] + H+ [cytosol] + Phosphate [cytosol] + Cu2+ [periplasm]
   Genes: WP_050005262.1 or WP_058964340.1 or WP_058966560.1 or ACESYO_RS16150 [WP_058967094_1]

17. Copper transport in via permease (no H+) (CU2tpp)
   Cu2+ [periplasm] -> Cu2+ [cytosol]
   Genes: zupT [WP_058964351_1]

18. Nickle (Ni+2) ABC transporter (periplasm) (NI2abcpp), EC 3.6.3.24
   ATP [cytosol] + H2O [cytosol] + Nickel [cytosol] -> ADP [cytosol] + H+ [cytosol] + Phosphate [cytosol] + Nickel [periplasm]
   Genes: WP_050005262.1 or WP_058964340.1 or ACESYO_RS16150 [WP_058967094_1]

19. Nickel (+2) transport in via permease (no H+) (NI2tpp)
   Nickel [periplasm] -> Nickel [cytosol]

20. Zinc (Zn+2) ABC transporter, efflux (periplasm) (ZN2abcpp), EC 3.6.3.5
   ATP [cytosol] + H2O [cytosol] + Zinc [cytosol] -> ADP [cytosol] + H+ [cytosol] + Phosphate [cytosol] + Zinc [periplasm]
   Genes: WP_050005262.1 or WP_058964340.1 or WP_058965396.1 or ACESYO_RS16150 [WP_058967094_1]

21. Zinc transport in via permease (no H+) (ZN2tpp)
   Zinc [periplasm] -> Zinc [cytosol]
   Genes: zupT [WP_058964351_1]

22. Zinc (Zn+2) transport via ABC system (periplasm) (ZNabcpp), EC 3.6.3.5
   ATP [cytosol] + H2O [cytosol] + Zinc [periplasm] -> ADP [cytosol] + H+ [cytosol] + Phosphate [cytosol] + Zinc [cytosol]
   Genes: WP_058964378.1 and WP_058964379.1 and WP_058965322.1